# Microbial metabolism in diverse environments - Flavihumibacter rivuli (part 2 of 2)
KEGG pathway flv01120
Organism: Flavihumibacter rivuli (Prokaryotes > Bacteria > Bacteroidota > Flavihumibacter)
The steps and any description are KEGG's general ones. This genome's genes are matched to them by orthology.
Only part of this genome's gene assignments is listed here.

## Further reactions
- Glycolate <=> Glyoxylate. Glycolate + NAD+ <=> Glyoxylate + NADH + H+ (R00717, EC 1.1.1.29). Catalysed by glycerate dehydrogenase: KJS94_05650.
- Pyruvate <=> Phosphoenolpyruvate. ATP + Pyruvate <=> ADP + Phosphoenolpyruvate (R00200, EC 2.7.1.40). Catalysed by pyruvate kinase: pyk (KJS94_04240), KJS94_04490.
- Pyruvate <=> Acetyl-CoA. Pyruvate + CoA + NAD+ <=> Acetyl-CoA + CO2 + NADH + H+ (R00209, EC 1.2.1.104). Catalysed by pyruvate dehydrogenase E1 component subunit alpha: pdhA (KJS94_05260), pdhA (KJS94_05365); pyruvate dehydrogenase E1 component subunit beta: KJS94_04785, KJS94_05265; dihydrolipoyl dehydrogenase: lpdA (KJS94_07200); pyruvate dehydrogenase E2 component (dihydrolipoyllysine-residue acetyltransferase): KJS94_17730.
- Succinate semialdehyde <=> Succinate. Succinate semialdehyde + NAD+ + H2O <=> Succinate + NADH + H+ (R00713, EC 1.2.1.16). Catalysed by succinate-semialdehyde dehydrogenase / glutarate-semialdehyde dehydrogenase: KJS94_12070, KJS94_12080.
- Succinate semialdehyde <=> Succinate. Succinate semialdehyde + NADP+ + H2O <=> Succinate + NADPH + H+ (R00714, EC 1.2.1.16, 1.2.1.79). Catalysed by succinate-semialdehyde dehydrogenase / glutarate-semialdehyde dehydrogenase: KJS94_12070, KJS94_12080.
- (S)-3-Hydroxybutanoyl-CoA <=> Acetoacetyl-CoA. (S)-3-Hydroxybutanoyl-CoA + NADP+ <=> Acetoacetyl-CoA + NADPH + H+ (R01976, EC 1.1.1.157). Catalysed by 3-hydroxybutyryl-CoA dehydrogenase: KJS94_00750, KJS94_15845.
- Oxaloacetate <=> Phosphoenolpyruvate. GTP + Oxaloacetate <=> GDP + Phosphoenolpyruvate + CO2 (R00431, EC 4.1.1.32). Catalysed by phosphoenolpyruvate carboxykinase (GTP): KJS94_14175.
- Oxaloacetate <=> Phosphoenolpyruvate. ITP + Oxaloacetate <=> IDP + Phosphoenolpyruvate + CO2 (R00726, EC 4.1.1.32). Catalysed by phosphoenolpyruvate carboxykinase (GTP): KJS94_14175.
- L-Glutamate <=> L-Glutamine. 2 L-Glutamate + NADP+ <=> L-Glutamine + 2-Oxoglutarate + NADPH + H+ (R00114, EC 1.4.1.13). Catalysed by glutamate synthase (NADPH) large chain: gltB.
- 2-Oxoglutarate <=> Succinyl-CoA. 2-Oxoglutarate + CoA + NAD+ <=> Succinyl-CoA + CO2 + NADH + H+ (R08549, EC 1.2.1.105). Catalysed by 2-oxoglutarate dehydrogenase E1 component: KJS94_08310; dihydrolipoyl dehydrogenase: lpdA; 2-oxoglutarate dehydrogenase E2 component (dihydrolipoamide succinyltransferase): KJS94_07255, odhB (KJS94_08305).
- 4-Aminobutanoate <=> Succinate semialdehyde. 4-Aminobutanoate + 2-Oxoglutarate <=> Succinate semialdehyde + L-Glutamate (R01648, EC 2.6.1.19). Catalysed by 4-aminobutyrate aminotransferase / (S)-3-amino-2-methylpropionate transaminase / 5-aminovalerate transaminase: gabT.
- L-Glutamate <=> L-Glutamyl-tRNA(Glu). tRNA(Glu) + L-Glutamate + ATP <=> L-Glutamyl-tRNA(Glu) + Diphosphate + AMP (R05578, EC 6.1.1.17). Catalysed by glutamyl-tRNA synthetase: gltX (KJS94_09960).
- L-Glutamyl-tRNA(Glu) <=> (S)-4-Amino-5-oxopentanoate. L-Glutamyl-tRNA(Glu) + NADPH + H+ <=> (S)-4-Amino-5-oxopentanoate + tRNA(Glu) + NADP+ (R04109, EC 1.2.1.70). Catalysed by glutamyl-tRNA reductase: hemA (KJS94_04520), hemA (KJS94_10410).
- (S)-4-Amino-5-oxopentanoate <=> 5-Aminolevulinate. 5-Aminolevulinate <=> (S)-4-Amino-5-oxopentanoate (R02272, EC 5.4.3.8). Catalysed by glutamate-1-semialdehyde 2,1-aminomutase: hemL (KJS94_10440).
- 5-Aminolevulinate <=> Porphobilinogen. 2 5-Aminolevulinate <=> Porphobilinogen + 2 H2O (R00036, EC 4.2.1.24). Catalysed by porphobilinogen synthase: hemB (KJS94_10435).
- Porphobilinogen <=> Hydroxymethylbilane. 4 Porphobilinogen + H2O <=> Hydroxymethylbilane + 4 Ammonia (R00084, EC 2.5.1.61). Catalysed by hydroxymethylbilane synthase: hemC (KJS94_10415).
- Uroporphyrinogen III <=> Precorrin 2. 2 S-Adenosyl-L-methionine + Uroporphyrinogen III <=> 2 S-Adenosyl-L-homocysteine + Precorrin 2 (R03194, EC 2.1.1.107). Catalysed by uroporphyrin-III C-methyltransferase: cobA (KJS94_04525).
- 3-Phospho-D-glycerate <=> 3-Phosphonooxypyruvate. 3-Phospho-D-glycerate + NAD+ <=> 3-Phosphonooxypyruvate + NADH + H+ (R01513, EC 1.1.1.95). Catalysed by D-3-phosphoglycerate dehydrogenase / 2-oxoglutarate reductase: serA (KJS94_05300), KJS94_17140.
- Glycerone phosphate <=> Methylglyoxal. Glycerone phosphate <=> Methylglyoxal + Orthophosphate (R01016, EC 4.2.3.3). Catalysed by methylglyoxal synthase: KJS94_13110.
- D-Ribose 5-phosphate <=> 5-Phospho-alpha-D-ribose 1-diphosphate. ATP + D-Ribose 5-phosphate <=> AMP + 5-Phospho-alpha-D-ribose 1-diphosphate (R01049, EC 2.7.6.1). Catalysed by ribose-phosphate pyrophosphokinase: KJS94_01070.
- L-Serine <=> O-Acetyl-L-serine. L-Serine + Acetyl-CoA <=> O-Acetyl-L-serine + CoA (R00586, EC 2.3.1.30). Catalysed by serine O-acetyltransferase: KJS94_04530.
- Hydrogen sulfide + O-Acetyl-L-serine <=> Acetate + L-Cysteine. O-Acetyl-L-serine + Hydrogen sulfide <=> L-Cysteine + Acetate (R00897, EC 2.5.1.47). Catalysed by cysteine synthase: cysK (KJS94_04535).
- L-Serine <=> 5,10-Methylenetetrahydromethanopterin. L-Serine + 5,6,7,8-Tetrahydromethanopterin <=> 5,10-Methylenetetrahydromethanopterin + Glycine + H2O (R09099, EC 2.1.2.1). Catalysed by glycine hydroxymethyltransferase: KJS94_18135.
- 2-Phospho-D-glycerate <=> 3-Phospho-D-glycerate (R01518, EC 5.4.2.12). Catalysed by 2,3-bisphosphoglycerate-independent phosphoglycerate mutase: gpmI (KJS94_16870).
- alpha-D-Glucose 6-phosphate <=> beta-D-Fructose 6-phosphate (R02740, EC 5.3.1.9). Catalysed by glucose-6-phosphate isomerase: pgi.
- Homogentisate <=> 4-Maleylacetoacetate. Homogentisate + Oxygen <=> 4-Maleylacetoacetate (R02519, EC 1.13.11.5). Catalysed by homogentisate 1,2-dioxygenase: KJS94_03485.
- 4-Hydroxybenzoate <=> Phenol. 4-Hydroxybenzoate <=> Phenol + CO2 (R01238, EC 4.1.1.61). Catalysed by flavin prenyltransferase: KJS94_00835.
- 3,4-Dihydroxybenzoate <=> 3-Carboxy-cis,cis-muconate. 3,4-Dihydroxybenzoate + Oxygen <=> 3-Carboxy-cis,cis-muconate (R01631, EC 1.13.11.3). Catalysed by protocatechuate 3,4-dioxygenase, beta subunit: KJS94_11370.
- L-Aspartate 4-semialdehyde <=> (2S,4S)-4-Hydroxy-2,3,4,5-tetrahydrodipicolinate. L-Aspartate 4-semialdehyde + Pyruvate <=> (2S,4S)-4-Hydroxy-2,3,4,5-tetrahydrodipicolinate + H2O (R10147, EC 4.3.3.7). Catalysed by 4-hydroxy-tetrahydrodipicolinate synthase: dapA (KJS94_07740).
- 3-Hydroxypimeloyl-CoA <=> 3-Oxopimeloyl-CoA. 3-Hydroxypimeloyl-CoA + NAD+ <=> 3-Oxopimeloyl-CoA + NADH + H+ (R05305, EC 1.1.1.35). Catalysed by 3-hydroxyacyl-CoA dehydrogenase: KJS94_18000.
- 3-Oxopimeloyl-CoA <=> Glutaryl-CoA. 3-Oxopimeloyl-CoA + CoA <=> Glutaryl-CoA + Acetyl-CoA (R05586, EC 2.3.1.16). Catalysed by acetyl-CoA acyltransferase: KJS94_17555.
- 5-Hydroxyisourate <=> 5-Hydroxy-2-oxo-4-ureido-2,5-dihydro-1H-imidazole-5-carboxylate. 5-Hydroxyisourate + H2O <=> 5-Hydroxy-2-oxo-4-ureido-2,5-dihydro-1H-imidazole-5-carboxylate (R06601, EC 3.5.2.17). Catalysed by 5-hydroxyisourate hydrolase: uraH (KJS94_12530).
- Ammonia <=> L-Glutamine. ATP + L-Glutamate + Ammonia <=> ADP + Orthophosphate + L-Glutamine (R00253, EC 6.3.1.2). Catalysed by glutamine synthetase: KJS94_07700.
- Acrylic acid <=> Acrylamide. Acrylic acid + Ammonia <=> Acrylamide + H2O (R05551, EC 3.5.1.4). Catalysed by amidase: KJS94_15230.
- O-Succinyl-L-homoserine + Hydrogen sulfide <=> L-Homocysteine + Succinate (R01288, EC 2.5.1.-). Catalysed by O-succinylhomoserine sulfhydrylase: KJS94_00275.
- UDP-glucose <=> UDP-glucuronate. UDP-glucose + H2O + 2 NAD+ <=> UDP-glucuronate + 2 NADH + 2 H+ (R00286, EC 1.1.1.22). Catalysed by UDPglucose 6-dehydrogenase: KJS94_08200.
- (R)-Lactate <=> Pyruvate. (R)-Lactate + NAD+ <=> Pyruvate + NADH + H+ (R00704, EC 1.1.1.28). Catalysed by D-lactate dehydrogenase: KJS94_13815.
- Ethanol <=> Acetaldehyde. Ethanol + NADP+ <=> Acetaldehyde + NADPH + H+ (R00746, EC 1.1.1.2). Catalysed by alcohol dehydrogenase (NADP+): KJS94_03830.
- D-Fructose 1-phosphate <=> Glycerone phosphate. D-Fructose 1-phosphate <=> Glycerone phosphate + D-Glyceraldehyde (R02568, EC 4.1.2.13). Catalysed by fructose-bisphosphate aldolase, class II: fbaA; fructose-bisphosphate aldolase, class I: KJS94_00865.
- alpha-D-Glucose <=> beta-D-Glucose (R01602, EC 5.1.3.3). Catalysed by aldose 1-epimerase: KJS94_16195.
- beta-D-Glucose <=> beta-D-Glucose 6-phosphate. ATP + beta-D-Glucose <=> ADP + beta-D-Glucose 6-phosphate (R01600, EC 2.7.1.2). Catalysed by glucokinase: KJS94_05090, KJS94_09585.
- beta-D-Glucose <=> beta-D-Glucose 6-phosphate. Polyphosphate + beta-D-Glucose <=> Polyphosphate + beta-D-Glucose 6-phosphate (R02187, EC 2.7.1.63). Catalysed by polyphosphate glucokinase: KJS94_14980.
- alpha-D-Glucose <=> alpha-D-Glucose 6-phosphate. ATP + alpha-D-Glucose <=> ADP + alpha-D-Glucose 6-phosphate (R01786, EC 2.7.1.2). Catalysed by glucokinase: KJS94_05090, KJS94_09585.
- alpha-D-Glucose <=> alpha-D-Glucose 6-phosphate. Polyphosphate + alpha-D-Glucose <=> Polyphosphate + alpha-D-Glucose 6-phosphate (R02189, EC 2.7.1.63). Catalysed by polyphosphate glucokinase: KJS94_14980.
- D-Glucose 1-phosphate <=> alpha-D-Glucose 6-phosphate (R00959, EC 5.4.2.2). Catalysed by phosphoglucomutase: KJS94_05020.
- Benzoyl phosphate <=> Benzoate. Benzoyl phosphate + H2O <=> Benzoate + Orthophosphate (R01421, EC 3.6.1.7). Catalysed by acylphosphatase: KJS94_02515.
- D-Glucuronate <=> D-Fructuronate (R01482, EC 5.3.1.12). Catalysed by glucuronate isomerase: uxaC.
- Pyridoxamine <=> Pyridoxal. Pyridoxamine + H2O + Oxygen <=> Pyridoxal + Ammonia + Hydrogen peroxide (R01710, EC 1.4.3.5). Catalysed by pyridoxamine 5'-phosphate oxidase: pdxH (KJS94_11540).
- Pyridoxine <=> Pyridoxal. Pyridoxine + Oxygen <=> Pyridoxal + Hydrogen peroxide (R01711, EC 1.4.3.5). Catalysed by pyridoxamine 5'-phosphate oxidase: pdxH.
- L-Homoserine <=> O-Phospho-L-homoserine. ATP + L-Homoserine <=> ADP + O-Phospho-L-homoserine (R01771, EC 2.7.1.39). Catalysed by homoserine kinase: KJS94_08015.
- O-Phospho-L-homoserine <=> L-Threonine. O-Phospho-L-homoserine + H2O <=> L-Threonine + Orthophosphate (R01466, EC 4.2.3.1). Catalysed by threonine synthase: thrC (KJS94_08020).
- L-Threonine <=> Glycine. L-Threonine <=> Glycine + Acetaldehyde (R00751, EC 4.1.2.48). Catalysed by threonine aldolase: ltaE (KJS94_04695).
- L-Homoserine <=> L-Aspartate 4-semialdehyde. L-Homoserine + NAD+ <=> L-Aspartate 4-semialdehyde + NADH + H+ (R01773, EC 1.1.1.3). Catalysed by homoserine dehydrogenase: KJS94_00075; bifunctional aspartokinase / homoserine dehydrogenase 1: thrA.
- L-Homoserine <=> L-Aspartate 4-semialdehyde. L-Homoserine + NADP+ <=> L-Aspartate 4-semialdehyde + NADPH + H+ (R01775, EC 1.1.1.3). Catalysed by homoserine dehydrogenase: KJS94_00075; bifunctional aspartokinase / homoserine dehydrogenase 1: thrA.
- L-Homoserine <=> O-Succinyl-L-homoserine. Succinyl-CoA + L-Homoserine <=> CoA + O-Succinyl-L-homoserine (R01777, EC 2.3.1.46). Catalysed by homoserine O-acetyltransferase/O-succinyltransferase: metX (KJS94_00285), metX (KJS94_14840).
- L-Rhamnose <=> L-Rhamnulose (R02437, EC 5.3.1.14). Catalysed by L-rhamnose isomerase / sugar isomerase: KJS94_11845.
- LL-2,6-Diaminoheptanedioate <=> meso-2,6-Diaminoheptanedioate (R02735, EC 5.1.1.7). Catalysed by diaminopimelate epimerase: dapF (KJS94_04140).
- meso-2,6-Diaminoheptanedioate <=> L-Lysine. meso-2,6-Diaminoheptanedioate <=> L-Lysine + CO2 (R00451, EC 4.1.1.20). Catalysed by diaminopimelate decarboxylase: lysA (KJS94_00255).
- D-Allose 6-phosphate <=> D-Allulose 6-phosphate (R09030, EC 5.3.1.6). Catalysed by ribose 5-phosphate isomerase B: rpiB.
- 3-Hydroxy-3-(4-methylpent-3-en-1-yl)glutaryl-CoA <=> 7-Methyl-3-oxo-6-octenoyl-CoA. 3-Hydroxy-3-(4-methylpent-3-en-1-yl)glutaryl-CoA <=> 7-Methyl-3-oxo-6-octenoyl-CoA + Acetate (R08090, EC 4.1.3.4). Catalysed by hydroxymethylglutaryl-CoA lyase: KJS94_06275.
- 7-Methyl-3-oxo-6-octenoyl-CoA <=> 5-Methylhex-4-enoyl-CoA + Acetyl-CoA. 7-Methyl-3-oxo-6-octenoyl-CoA + CoA <=> 5-Methylhex-4-enoyl-CoA + Acetyl-CoA (R08091, EC 2.3.1.16). Catalysed by acetyl-CoA acyltransferase: KJS94_17555.
- 5-Methyl-3-oxo-4-hexenoyl-CoA <=> 3-Methylcrotonyl-CoA. 5-Methyl-3-oxo-4-hexenoyl-CoA + CoA <=> 3-Methylcrotonyl-CoA + Acetyl-CoA (R08095, EC 2.3.1.16). Catalysed by acetyl-CoA acyltransferase: KJS94_17555.
- O-Phospho-L-serine <=> 3-Phosphonooxypyruvate. O-Phospho-L-serine + 2-Oxoglutarate <=> 3-Phosphonooxypyruvate + L-Glutamate (R04173, EC 2.6.1.52). Catalysed by phosphoserine aminotransferase: serC (KJS94_11030).
- 2,3,4,5-Tetrahydrodipicolinate <=> (2S,4S)-4-Hydroxy-2,3,4,5-tetrahydrodipicolinate. 2,3,4,5-Tetrahydrodipicolinate + NAD+ + H2O <=> (2S,4S)-4-Hydroxy-2,3,4,5-tetrahydrodipicolinate + NADH + H+ (R04198, EC 1.17.1.8). Catalysed by 4-hydroxy-tetrahydrodipicolinate reductase: dapB (KJS94_02525).
- 2,3,4,5-Tetrahydrodipicolinate <=> (2S,4S)-4-Hydroxy-2,3,4,5-tetrahydrodipicolinate. 2,3,4,5-Tetrahydrodipicolinate + NADP+ + H2O <=> (2S,4S)-4-Hydroxy-2,3,4,5-tetrahydrodipicolinate + NADPH + H+ (R04199, EC 1.17.1.8). Catalysed by 4-hydroxy-tetrahydrodipicolinate reductase: dapB.
- Protoanemonin <=> cis-Acetylacrylate. Protoanemonin + H2O <=> cis-Acetylacrylate (R05510, EC 3.1.1.45). Catalysed by carboxymethylenebutenolidase: KJS94_07660.
- cis-4-Carboxymethylenebut-2-en-4-olide <=> 2-Maleylacetate. cis-4-Carboxymethylenebut-2-en-4-olide + H2O <=> 2-Maleylacetate (R03893, EC 3.1.1.45). Catalysed by carboxymethylenebutenolidase: KJS94_07660.
- Chloroacetaldehyde <=> Chloroacetic acid. Chloroacetaldehyde + NAD+ + H2O <=> Chloroacetic acid + NADH + H+ (R05286, EC 1.2.1.3). Catalysed by aldehyde dehydrogenase (NAD+): KJS94_15810.
- trans-3-Chloroallyl aldehyde <=> trans-3-Chloroacrylic acid. trans-3-Chloroallyl aldehyde + H2O <=> trans-3-Chloroacrylic acid + 2 H+ (R05237, EC 1.2.1.3). Catalysed by aldehyde dehydrogenase (NAD+): KJS94_15810.
- cis-3-Chloroallyl aldehyde <=> cis-3-Chloroacrylic acid. cis-3-Chloroallyl aldehyde + H2O <=> cis-3-Chloroacrylic acid + 2 H+ (R05238, EC 1.2.1.3). Catalysed by aldehyde dehydrogenase (NAD+): KJS94_15810.
- Hydroxylaminobenzene <=> 2-Aminophenol. 2-Aminophenol <=> Hydroxylaminobenzene (R05383, EC 5.4.4.1). Catalysed by (hydroxyamino)benzene mutase: KJS94_01965.
- Benzoylacetyl-CoA <=> Benzoyl-CoA. Benzoylacetyl-CoA + CoA <=> Benzoyl-CoA + Acetyl-CoA (R05506, EC 2.3.1.16). Catalysed by acetyl-CoA acyltransferase: KJS94_17555.
- cis-2-Chloro-4-carboxymethylenebut-2-en-1,4-olide <=> 2-Chloromaleylacetate. cis-2-Chloro-4-carboxymethylenebut-2-en-1,4-olide + H2O <=> 2-Chloromaleylacetate (R05511, EC 3.1.1.45). Catalysed by carboxymethylenebutenolidase: KJS94_07660.
- trans-4-Carboxymethylenebut-2-en-4-olide <=> 2-Maleylacetate. trans-4-Carboxymethylenebut-2-en-4-olide + H2O <=> 2-Maleylacetate (R06838, EC 3.1.1.45). Catalysed by carboxymethylenebutenolidase: KJS94_07660.
- D-Mannonate <=> 2-Dehydro-3-deoxy-D-gluconate. D-Mannonate <=> 2-Dehydro-3-deoxy-D-gluconate + H2O (R05606, EC 4.2.1.8). Catalysed by mannonate dehydratase: uxuA (KJS94_02155).
- 2,5-Dichloro-carboxymethylenebut-2-en-4-olide <=> 2,5-Dichloro-4-oxohex-2-enedioate. 2,5-Dichloro-carboxymethylenebut-2-en-4-olide + H2O <=> 2,5-Dichloro-4-oxohex-2-enedioate (R06835, EC 3.1.1.45). Catalysed by carboxymethylenebutenolidase: KJS94_07660.
- 2-Phenylacetamide <=> Phenylacetic acid. 2-Phenylacetamide + H2O <=> Phenylacetic acid + Ammonia (R02540, EC 3.5.1.4). Catalysed by amidase: KJS94_15230.
- Benzamide <=> Benzoate. Benzamide + H2O <=> Benzoate + Ammonia (R05590, EC 3.5.1.4). Catalysed by amidase: KJS94_15230.
- 5-Fluoromuconolactone <=> 2-Maleylacetate. 5-Fluoromuconolactone + H2O <=> 2-Maleylacetate + Hydrofluoric acid (R08120, EC 3.1.1.45). Catalysed by carboxymethylenebutenolidase: KJS94_07660.
- 4-Fluoromuconolactone <=> 2-Maleylacetate. 4-Fluoromuconolactone + H2O <=> 2-Maleylacetate + Hydrofluoric acid (R08121, EC 3.1.1.45). Catalysed by carboxymethylenebutenolidase: KJS94_07660.
- L-Fucono-1,5-lactone <=> L-Fuconate. L-Fucono-1,5-lactone + H2O <=> L-Fuconate (R10689, EC 3.1.1.120). Catalysed by L-fucono-1,5-lactonase: KJS94_02125.
- 2,3,5-Trichlorodienelactone <=> 2,3,5-Trichloromaleylacetate. 2,3,5-Trichlorodienelactone + H2O <=> 2,3,5-Trichloromaleylacetate (R09136, EC 3.1.1.45). Catalysed by carboxymethylenebutenolidase: KJS94_07660.
- 3-Chloro-2-methyldienelactone <=> 3-Chloro-2-methylmaleylacetate. 3-Chloro-2-methyldienelactone + H2O <=> 3-Chloro-2-methylmaleylacetate (R09220, EC 3.1.1.45). Catalysed by carboxymethylenebutenolidase: KJS94_07660.
- 2-Chloro-5-methyl-cis-dienelactone <=> 2-Chloro-5-methylmaleylacetate. 2-Chloro-5-methyl-cis-dienelactone + H2O <=> 2-Chloro-5-methylmaleylacetate (R09222, EC 3.1.1.45). Catalysed by carboxymethylenebutenolidase: KJS94_07660.
- beta-L-Fucopyranose <=> L-Fucono-1,5-lactone. beta-L-Fucopyranose + NADP+ <=> L-Fucono-1,5-lactone + NADPH + H+ (R13105, EC 1.1.1.435). Catalysed by L-fucose dehydrogenase: KJS94_02130.
- 2-Aminoethylphosphonate <=> Phosphonoacetaldehyde. 2-Aminoethylphosphonate + Oxygen + H2O <=> Phosphonoacetaldehyde + Ammonia + Hydrogen peroxide (R13389, EC 1.5.3.27). Catalysed by 2-(methylaminoethyl)phosphonate oxidase: KJS94_02240.
- 3,24-Dioxocholest-4-en-26-oyl-CoA <=> 3-Oxochol-4-en-24-oyl-CoA. 3,24-Dioxocholest-4-en-26-oyl-CoA + CoA <=> 3-Oxochol-4-en-24-oyl-CoA + Propanoyl-CoA (R13467, EC 2.3.1.16). Catalysed by acetyl-CoA acyltransferase: KJS94_17555.
- 3,22-Dioxochol-4-en-24-oyl-CoA <=> 3-Oxopregnene-20-carboxyl-CoA. 3,22-Dioxochol-4-en-24-oyl-CoA + CoA <=> 3-Oxopregnene-20-carboxyl-CoA + Acetyl-CoA (R13471, EC 2.3.1.16). Catalysed by acetyl-CoA acyltransferase: KJS94_17555.
- 3-[(3aS,4S,5R,7aS)-5-Hydroxy-7a-methyl-1-oxooctahydro-1H-inden-4-yl]-3-oxopropanoyl-CoA <=> (3aS,4S,5R,7aS)-5-Hydroxy-7a-methyl-1-oxooctahydro-1H-indene-4-carboxyl-CoA + Acetyl-CoA. 3-[(3aS,4S,5R,7aS)-5-Hydroxy-7a-methyl-1-oxooctahydro-1H-inden-4-yl]-3-oxopropanoyl-CoA + CoA <=> (3aS,4S,5R,7aS)-5-Hydroxy-7a-methyl-1-oxooctahydro-1H-indene-4-carboxyl-CoA + Acetyl-CoA (R13479, EC 2.3.1.16). Catalysed by acetyl-CoA acyltransferase: KJS94_17555.
- 9-Carboxy-6-methyl-3,7-dioxononanoyl-CoA <=> 7-Carboxy-4-methyl-5-oxoheptanoyl-CoA. 9-Carboxy-6-methyl-3,7-dioxononanoyl-CoA + CoA <=> 7-Carboxy-4-methyl-5-oxoheptanoyl-CoA + Acetyl-CoA (R13483, EC 2.3.1.16). Catalysed by acetyl-CoA acyltransferase: KJS94_17555.

## Other genes on the map
- KJS94_02435: unsaturated pyranuronate lyase [K26933; EC 4.2.99.25]

## Modules complete in this genome
- Pentose phosphate pathway (Pentose phosphate cycle) (M00004)
- Pentose phosphate pathway, oxidative phase, glucose-6P => ribulose-5P (M00006)
- Pentose phosphate pathway, non-oxidative phase, fructose-6P => ribose-5P (M00007)
- CAM (Crassulacean acid metabolism), dark (M00168)
